Pathway: Biosynthesis of cofactors - Klebsiella electrica (part 2 of 2)
KEGG pathway ree01240
Organism: Klebsiella electrica (Prokaryotes > Bacteria > Enterobacteria > Klebsiella)
Derived from the reference map by orthology, which does not show that the pathway is active here.

[Ubiquinone biosynthesis, O2-independent, prokaryotes, chorismate (+ polyprenyl-PP) => ubiquinol (module M00989, complete in this genome)]
Step 4: 2-Polyprenylphenol => 2-Polyprenyl-6-hydroxyphenol. 2-Polyprenylphenol + Prephenate + Acceptor <=> 2-Polyprenyl-6-hydroxyphenol + Phenylpyruvate + CO2 + Reduced acceptor (R13439, EC 1.97.1.15). Catalysed by 2-(all-trans-polyprenyl)phenol 6-hydroxylase (prephenate) UbiU: yhbU_1 (electrica_00528); 2-(all-trans-polyprenyl)phenol 6-hydroxylase (prephenate) UbiV: electrica_00527.
Step 5: 2-Polyprenyl-6-hydroxyphenol => 2-Polyprenyl-6-methoxyphenol. Reaction R08769 (ubiG_1), as in step 5 of module M00117.
Step 6: 2-Polyprenyl-6-methoxyphenol => 2-Methoxy-6-all-trans-polyprenyl-1,4-benzoquinol. 2-Polyprenyl-6-methoxyphenol + Prephenate + Acceptor <=> 2-Methoxy-6-all-trans-polyprenyl-1,4-benzoquinol + Phenylpyruvate + CO2 + Reduced acceptor (R13440, EC 1.97.1.15). Catalysed by 2-(all-trans-polyprenyl)phenol 6-hydroxylase (prephenate) UbiU: yhbU_1; 2-(all-trans-polyprenyl)phenol 6-hydroxylase (prephenate) UbiV: electrica_00527.
Step 7: 2-Methoxy-6-all-trans-polyprenyl-1,4-benzoquinol => 5-Methoxy-2-methyl-3-(all-trans-polyprenyl)benzene-1,4-diol. Reaction R09737 (ubiE), as in step 7 of module M00117.
Step 8: 5-Methoxy-2-methyl-3-(all-trans-polyprenyl)benzene-1,4-diol => 3-Demethylubiquinol. 5-Methoxy-2-methyl-3-(all-trans-polyprenyl)benzene-1,4-diol + Prephenate + Acceptor <=> 3-Demethylubiquinol + Phenylpyruvate + CO2 + Reduced acceptor (R13441, EC 1.97.1.15). Catalysed by 2-(all-trans-polyprenyl)phenol 6-hydroxylase (prephenate) UbiU: yhbU_1; 2-(all-trans-polyprenyl)phenol 6-hydroxylase (prephenate) UbiV: electrica_00527.
Step 9: 3-Demethylubiquinol => Ubiquinol. Reaction R12657 (ubiG_1), as in step 9 of module M00117.

[Pyridoxal phosphate biosynthesis, erythrose-4P => pyridoxal-P (module M00124, complete in this genome)]
Step 1: D-Erythrose 4-phosphate <=> 4-Phospho-D-erythronate. D-Erythrose 4-phosphate + NAD+ + H2O <=> 4-Phospho-D-erythronate + NADH + H+ (R01825, EC 1.2.1.72). Catalysed by D-erythrose 4-phosphate dehydrogenase: epd (electrica_00757).
Step 2: 4-Phospho-D-erythronate <=> 2-Oxo-3-hydroxy-4-phosphobutanoate. 4-Phospho-D-erythronate + NAD+ <=> 2-Oxo-3-hydroxy-4-phosphobutanoate + NADH + H+ (R04210, EC 1.1.1.290). Catalysed by erythronate-4-phosphate dehydrogenase: pdxB (electrica_01430).
Step 3: 2-Oxo-3-hydroxy-4-phosphobutanoate <=> O-Phospho-4-hydroxy-L-threonine. O-Phospho-4-hydroxy-L-threonine + 2-Oxoglutarate <=> 2-Oxo-3-hydroxy-4-phosphobutanoate + L-Glutamate (R05085, EC 2.6.1.52). Catalysed by phosphoserine aminotransferase: serC (electrica_03376).
Step 4: O-Phospho-4-hydroxy-L-threonine => 2-Amino-3-oxo-4-phosphonooxybutyrate. O-Phospho-4-hydroxy-L-threonine + NAD+ <=> 2-Amino-3-oxo-4-phosphonooxybutyrate + NADH + H+ (R05681, EC 1.1.1.262). Catalysed by 4-hydroxythreonine-4-phosphate dehydrogenase: pdxA1 (electrica_04286).
Step 5: 2-Amino-3-oxo-4-phosphonooxybutyrate => 3-Amino-2-oxopropyl phosphate. 2-Amino-3-oxo-4-phosphonooxybutyrate <=> 3-Amino-2-oxopropyl phosphate + CO2 (R07406, EC 1.1.1.262). Catalysed by 4-hydroxythreonine-4-phosphate dehydrogenase: pdxA1.
Step 6: 3-Amino-2-oxopropyl phosphate => Pyridoxine phosphate. 3-Amino-2-oxopropyl phosphate + 1-Deoxy-D-xylulose 5-phosphate <=> Pyridoxine phosphate + Orthophosphate + 2 H2O (R05838, EC 2.6.99.2). Catalysed by pyridoxine 5-phosphate synthase: pdxJ (electrica_01200).
Step 7: Pyridoxine phosphate => Pyridoxal phosphate. Pyridoxine phosphate + Oxygen <=> Hydrogen peroxide + Pyridoxal phosphate (R00278, EC 1.4.3.5). Catalysed by pyridoxamine 5'-phosphate oxidase: pdxH (electrica_02278).

[De novo pyrimidine biosynthesis, glutamine (+ PRPP) => UMP (module M00051, complete in this genome)]
Step 1: L-Glutamine => Carbamoyl phosphate. 2 ATP + L-Glutamine + HCO3- + H2O <=> 2 ADP + Orthophosphate + L-Glutamate + Carbamoyl phosphate (R00575, EC 6.3.5.5). Catalysed by carbamoyl-phosphate synthase large subunit: carB (electrica_04294); carbamoyl-phosphate synthase small subunit: carA (electrica_04295).
Step 2: Carbamoyl phosphate => N-Carbamoyl-L-aspartate. Carbamoyl phosphate + L-Aspartate <=> Orthophosphate + N-Carbamoyl-L-aspartate (R01397, EC 2.1.3.2). Catalysed by aspartate carbamoyltransferase catalytic subunit: pyrB (electrica_04552); aspartate carbamoyltransferase regulatory subunit: pyrI (electrica_04553).
Step 3: N-Carbamoyl-L-aspartate => (S)-Dihydroorotate. (S)-Dihydroorotate + H2O <=> N-Carbamoyl-L-aspartate (R01993, EC 3.5.2.3). Catalysed by dihydroorotase: pyrC (electrica_03181), electrica_04567.
Step 4: (S)-Dihydroorotate => Orotate. (S)-Dihydroorotate + Quinone <=> Orotate + Hydroquinone (R01868, EC 1.3.5.2). Catalysed by dihydroorotate dehydrogenase: pyrD (electrica_03346).
Step 5: Orotate + 5-Phospho-alpha-D-ribose 1-diphosphate => Orotidine 5'-phosphate. Orotidine 5'-phosphate + Diphosphate <=> Orotate + 5-Phospho-alpha-D-ribose 1-diphosphate (R01870, EC 2.4.2.10). Catalysed by orotate phosphoribosyltransferase: pyrE (electrica_00106).
Step 6: Orotidine 5'-phosphate => UMP. Orotidine 5'-phosphate <=> UMP + CO2 (R00965, EC 4.1.1.23). Catalysed by orotidine-5'-phosphate decarboxylase: pyrF (electrica_02933).

[Pyrimidine ribonucleotide biosynthesis, UMP => UDP/UTP,CDP/CTP (module M00052, complete in this genome)]
Step 1: UMP <=> UDP. ATP + UMP <=> ADP + UDP (R00158, EC 2.7.4.22). Catalysed by uridylate kinase: pyrH (electrica_04162).
Step 2: UDP <=> UTP. ATP + UDP <=> ADP + UTP (R00156, EC 2.7.4.6). Catalysed by nucleoside-diphosphate kinase: ndk (electrica_01262).
Step 3: UTP => CTP. ATP + UTP + Ammonia <=> ADP + Orthophosphate + CTP (R00571, EC 6.3.4.2). Catalysed by CTP synthase: pyrG_1 (electrica_00935). Alternatively: ATP + UTP + L-Glutamine + H2O <=> ADP + Orthophosphate + CTP + L-Glutamate (R00573, EC 6.3.4.2). Catalysed by CTP synthase: pyrG_1.
Step 4: CTP <=> CDP. ATP + CDP <=> ADP + CTP (R00570, EC 2.7.4.6). Catalysed by nucleoside-diphosphate kinase: ndk.

[NAD biosynthesis, aspartate => quinolinate => NAD (module M00115, complete in this genome)]
Step 1: L-Aspartate => Iminoaspartate. L-Aspartate + Oxygen <=> Iminoaspartate + Hydrogen peroxide (R00481, EC 1.4.3.16). Catalysed by L-aspartate oxidase: nadB (electrica_01189).
Step 2: Iminoaspartate => Quinolinate. Quinolinate + 2 H2O + Orthophosphate <=> Iminoaspartate + Glycerone phosphate (R04292, EC 2.5.1.72). Catalysed by quinolinate synthase: nadA (electrica_03576).
Step 3: Quinolinate => Nicotinate D-ribonucleotide. Nicotinate D-ribonucleotide + Diphosphate + CO2 <=> Quinolinate + 5-Phospho-alpha-D-ribose 1-diphosphate (R03348, EC 2.4.2.19). Catalysed by nicotinate-nucleotide pyrophosphorylase (carboxylating): nadC (electrica_04225).
Step 4: Nicotinate D-ribonucleotide => Deamino-NAD+. ATP + Nicotinate D-ribonucleotide <=> Diphosphate + Deamino-NAD+ (R03005, EC 2.7.7.18). Catalysed by nicotinate-nucleotide adenylyltransferase: nadD (electrica_03659).
Step 5: Deamino-NAD+ => NAD+. ATP + Deamino-NAD+ + Ammonia <=> AMP + Diphosphate + NAD+ (R00189, EC 6.3.1.5). Catalysed by NAD+ synthase: nadE (electrica_03003).

[Pantothenate biosynthesis, valine/L-aspartate => pantothenate (module M00119, complete in this genome)]
Step 1: L-Valine <=> 3-Methyl-2-oxobutanoic acid. L-Valine + 2-Oxoglutarate <=> 3-Methyl-2-oxobutanoic acid + L-Glutamate (R01214, EC 2.6.1.42). Catalysed by branched-chain amino acid aminotransferase: ilvE (electrica_04915).
Step 2: 3-Methyl-2-oxobutanoic acid => 2-Dehydropantoate. 5,10-Methylenetetrahydrofolate + 3-Methyl-2-oxobutanoic acid + H2O <=> Tetrahydrofolate + 2-Dehydropantoate (R01226, EC 2.1.2.11). Catalysed by 3-methyl-2-oxobutanoate hydroxymethyltransferase: panB (electrica_04192).
Step 3: 2-Dehydropantoate => (R)-Pantoate. (R)-Pantoate + NADP+ <=> 2-Dehydropantoate + NADPH + H+ (R02472, EC 1.1.1.169). Catalysed by 2-dehydropantoate 2-reductase: electrica_02723, panE (electrica_03943).
Step 4: New starting compound: L-Aspartate => beta-Alanine. L-Aspartate <=> beta-Alanine + CO2 (R00489, EC 4.1.1.11). Catalysed by aspartate 1-decarboxylase: panD (electrica_04194).
Step 5: (R)-Pantoate + beta-Alanine => Pantothenate. ATP + (R)-Pantoate + beta-Alanine <=> AMP + Diphosphate + Pantothenate (R02473, EC 6.3.2.1). Catalysed by pantoate--beta-alanine ligase: panC (electrica_04193).

[Coenzyme A biosynthesis, pantothenate => CoA (module M00120, complete in this genome)]
Step 1: Pantothenate => D-4'-Phosphopantothenate. ATP + Pantothenate <=> ADP + D-4'-Phosphopantothenate (R03018, EC 2.7.1.33). Catalysed by type I pantothenate kinase: coaA (electrica_04836).
Step 2: D-4'-Phosphopantothenate => (R)-4'-Phosphopantothenoyl-L-cysteine. CTP + D-4'-Phosphopantothenate + L-Cysteine <=> CMP + Diphosphate + (R)-4'-Phosphopantothenoyl-L-cysteine (R04231, EC 6.3.2.5). Catalysed by phosphopantothenoylcysteine decarboxylase / phosphopantothenate---cysteine ligase: coaBC (electrica_00109).
Step 3: (R)-4'-Phosphopantothenoyl-L-cysteine => Pantetheine 4'-phosphate. (R)-4'-Phosphopantothenoyl-L-cysteine <=> Pantetheine 4'-phosphate + CO2 (R03269, EC 4.1.1.36). Catalysed by phosphopantothenoylcysteine decarboxylase / phosphopantothenate---cysteine ligase: coaBC.
Step 4: Pantetheine 4'-phosphate => Dephospho-CoA. ATP + Pantetheine 4'-phosphate <=> Diphosphate + Dephospho-CoA (R03035, EC 2.7.7.3). Catalysed by pantetheine-phosphate adenylyltransferase: coaD (electrica_00114).
Step 5: Dephospho-CoA => CoA. ATP + Dephospho-CoA <=> ADP + CoA (R00130, EC 2.7.1.24). Catalysed by dephospho-CoA kinase: coaE (electrica_04230).

[Biotin biosynthesis, pimeloyl-ACP/CoA => biotin (module M00123, complete in this genome)]
Step 1: Pimeloyl-[acyl-carrier protein] => 8-Amino-7-oxononanoate. Pimeloyl-[acyl-carrier protein] + L-Alanine <=> 8-Amino-7-oxononanoate + Acyl-carrier protein + CO2 (R10124, EC 2.3.1.47). Catalysed by 8-amino-7-oxononanoate synthase: bioF (electrica_03543).
Step 2: New starting compound: Pimeloyl-CoA => 8-Amino-7-oxononanoate. Pimeloyl-CoA + L-Alanine <=> 8-Amino-7-oxononanoate + CoA + CO2 (R03210, EC 2.3.1.47). Catalysed by 8-amino-7-oxononanoate synthase: bioF.
Step 3: 8-Amino-7-oxononanoate => 7,8-Diaminononanoate. S-Adenosyl-L-methionine + 8-Amino-7-oxononanoate <=> S-Adenosyl-4-methylthio-2-oxobutanoate + 7,8-Diaminononanoate (R03231, EC 2.6.1.62). Catalysed by adenosylmethionine---8-amino-7-oxononanoate aminotransferase: bioA (electrica_03545).
Step 4: 7,8-Diaminononanoate => Dethiobiotin. ATP + 7,8-Diaminononanoate + CO2 <=> ADP + Orthophosphate + Dethiobiotin (R03182, EC 6.3.3.3). Catalysed by dethiobiotin synthetase: bioD1_1 (electrica_02370), bioD1_2 (electrica_03541).
Step 5: Dethiobiotin => Biotin. Dethiobiotin + Sulfur donor + 2 S-Adenosyl-L-methionine + 2 e- + 2 H+ <=> Biotin + 2 L-Methionine + 2 5'-Deoxyadenosine (R01078, EC 2.8.1.6). Catalysed by biotin synthase: bioB (electrica_03544).

[Molybdenum cofactor biosynthesis, GTP => molybdenum cofactor (module M00880, complete in this genome)]
Step 1: GTP => (8S)-3',8-Cyclo-7,8-dihydroguanosine 5'-triphosphate. GTP + S-Adenosyl-L-methionine + Reduced acceptor <=> (8S)-3',8-Cyclo-7,8-dihydroguanosine 5'-triphosphate + 5'-Deoxyadenosine + L-Methionine + Acceptor (R09394, EC 4.1.99.22). Catalysed by GTP 3',8-cyclase: moaA (electrica_03532).
Step 2: (8S)-3',8-Cyclo-7,8-dihydroguanosine 5'-triphosphate => Precursor Z. (8S)-3',8-Cyclo-7,8-dihydroguanosine 5'-triphosphate + H2O <=> Precursor Z + Diphosphate (R11372, EC 4.6.1.17). Catalysed by cyclic pyranopterin monophosphate synthase: moaC (electrica_03530).
Step 3: Precursor Z => Molybdopterin. Precursor Z + 2 Thiocarboxy-[sulfur-carrier protein] <=> Molybdopterin + 2 Sulfur-carrier protein (R09395, EC 2.8.1.12). Catalysed by molybdopterin synthase catalytic subunit: moaE (electrica_03528).
Step 4: Molybdopterin => Adenylated molybdopterin. ATP + Molybdopterin <=> Diphosphate + Adenylated molybdopterin (R09726, EC 2.7.7.75). Catalysed by molybdopterin adenylyltransferase: moaB (electrica_03531); molybdopterin adenylyltransferase: mog (electrica_04315).
Step 5: Adenylated molybdopterin => Molybdoenzyme molybdenum cofactor. Adenylated molybdopterin + Molybdate <=> Molybdoenzyme molybdenum cofactor + AMP + H2O (R09735, EC 2.10.1.1). Catalysed by molybdopterin molybdotransferase: moeA (electrica_03473).

[Adenine ribonucleotide biosynthesis, IMP => ADP,ATP (module M00049, complete in this genome)]
Step 1: IMP => N6-(1,2-Dicarboxyethyl)-AMP. GTP + IMP + L-Aspartate <=> GDP + Orthophosphate + N6-(1,2-Dicarboxyethyl)-AMP (R01135, EC 6.3.4.4). Catalysed by adenylosuccinate synthase: purA (electrica_04630).
Step 2: N6-(1,2-Dicarboxyethyl)-AMP => AMP. N6-(1,2-Dicarboxyethyl)-AMP <=> Fumarate + AMP (R01083, EC 4.3.2.2). Catalysed by adenylosuccinate lyase: purB (electrica_03089).
Step 3: AMP => ADP. ATP + AMP <=> 2 ADP (R00127, EC 2.7.4.3). Catalysed by adenylate kinase: adk (electrica_03860).
Step 4: ADP => ATP. ATP + NDP <=> ADP + Nucleoside triphosphate (R00331, EC 2.7.4.6). Catalysed by nucleoside-diphosphate kinase: ndk.

[Lipoic acid biosynthesis, plants and bacteria, octanoyl-ACP => dihydrolipoyl-E2/H (module M00881, complete in this genome)]
Step 1: Octanoyl-[acp] => [Lipoyl-carrier protein E2]-N6-octanoyl-L-lysine. Octanoyl-[acp] + Lipoyl-carrier protein E2 <=> [Lipoyl-carrier protein E2]-N6-octanoyl-L-lysine + Acyl-carrier protein (R12427, EC 2.3.1.181). Catalysed by lipoyl(octanoyl) transferase: lipB (electrica_03668).
Step 2: [Lipoyl-carrier protein E2]-N6-octanoyl-L-lysine => Enzyme N6-(dihydrolipoyl)lysine. [Lipoyl-carrier protein E2]-N6-octanoyl-L-lysine + [Fe-S] cluster scaffold protein carrying a [4Fe-4S]2+ cluster + 2 S-Adenosyl-L-methionine + 2 Reduced [2Fe-2S] ferredoxin + 8 H+ <=> Enzyme N6-(dihydrolipoyl)lysine + [Fe-S] cluster scaffold protein + 2 Hydrogen sulfide + 4 Fe2+ + 2 L-Methionine + 2 5'-Deoxyadenosine + 2 Oxidized [2Fe-2S] ferredoxin (R12423, EC 2.8.1.8). Catalysed by lipoyl synthase: lipA (electrica_03670).
Step 3: From the substrate of step 1: Octanoyl-[acp] => [Glycine cleavage system H]-N6-octanoyl-L-lysine. Octanoyl-[acp] + Glycine cleavage system H <=> [Glycine cleavage system H]-N6-octanoyl-L-lysine + Acyl-carrier protein (R12428, EC 2.3.1.181). Catalysed by lipoyl(octanoyl) transferase: lipB.
Step 4: [Glycine cleavage system H]-N6-octanoyl-L-lysine => Dihydrolipoylprotein. [Glycine cleavage system H]-N6-octanoyl-L-lysine + [Fe-S] cluster scaffold protein carrying a [4Fe-4S]2+ cluster + 2 S-Adenosyl-L-methionine + 2 Reduced [2Fe-2S] ferredoxin + 8 H+ <=> Dihydrolipoylprotein + [Fe-S] cluster scaffold protein + 2 Hydrogen sulfide + 4 Fe2+ + 2 L-Methionine + 2 5'-Deoxyadenosine + 2 Oxidized [2Fe-2S] ferredoxin (R12424, EC 2.8.1.8). Catalysed by lipoyl synthase: lipA.

[Glutathione biosynthesis, glutamate => glutathione (module M00118, complete in this genome)]
Step 1: L-Glutamate => gamma-L-Glutamyl-L-cysteine. ATP + L-Glutamate + L-Cysteine <=> ADP + Orthophosphate + gamma-L-Glutamyl-L-cysteine (R00894, EC 6.3.2.2). Catalysed by glutamate---cysteine ligase: gshA (electrica_01030).
Step 2: gamma-L-Glutamyl-L-cysteine => Glutathione. ATP + gamma-L-Glutamyl-L-cysteine + Glycine <=> ADP + Orthophosphate + Glutathione (R00497, EC 6.3.2.3). Catalysed by glutathione synthase: gshB (electrica_00747).

[C1-unit interconversion, prokaryotes (module M00140, partly present)]
Step 1: Tetrahydrofolate => 5,10-Methylenetetrahydrofolate. 5,10-Methylenetetrahydrofolate + Glycine + H2O <=> Tetrahydrofolate + L-Serine (R00945, EC 2.1.2.1). Catalysed by glycine hydroxymethyltransferase: glyA (electrica_01227).
Step 2: 5,10-Methylenetetrahydrofolate <=> 5,10-Methenyltetrahydrofolate. 5,10-Methylenetetrahydrofolate + NADP+ <=> 5,10-Methenyltetrahydrofolate + NADPH (R01220, EC 1.5.1.5). Catalysed by methylenetetrahydrofolate dehydrogenase (NADP+) / methenyltetrahydrofolate cyclohydrolase: folD (electrica_03820).
Step 3: 5,10-Methenyltetrahydrofolate <=> 10-Formyltetrahydrofolate. 5,10-Methenyltetrahydrofolate + H2O <=> 10-Formyltetrahydrofolate + H+ (R01655, EC 3.5.4.9). Catalysed by methylenetetrahydrofolate dehydrogenase (NADP+) / methenyltetrahydrofolate cyclohydrolase: folD.
Step 4: 10-Formyltetrahydrofolate => Tetrahydrofolate. Reaction R00943. No gene is listed for this step.

[Further reactions]
  Hydrogenobyrinate a,c diamide => Cob(II)yrinate a,c diamide. Hydrogenobyrinate a,c diamide + Cobalt ion + ATP + H2O <=> Cob(II)yrinate a,c diamide + Orthophosphate + ADP + H+ (R05227, EC 6.6.1.2). Catalysed by cobaltochelatase CobS: cobS_2 (electrica_05319).
  Coproporphyrin III => Fe-coproporphyrin III. Fe-coproporphyrin III + 2 H+ <=> Coproporphyrin III + Fe2+ (R11329, EC 4.99.1.9). Catalysed by protoporphyrin/coproporphyrin ferrochelatase: hemH.
  D-Fructose 6-phosphate => D-Mannose 6-phosphate. D-Mannose 6-phosphate <=> D-Fructose 6-phosphate (R00772, EC 5.3.1.8). Catalysed by mannose-6-phosphate isomerase: manA (electrica_02306).
  D-Glucose 1-phosphate => UDP-glucose. UTP + D-Glucose 1-phosphate <=> Diphosphate + UDP-glucose (R00289, EC 2.7.7.9). Catalysed by UTP--glucose-1-phosphate uridylyltransferase: galF (electrica_01661), galU (electrica_02064).
  UDP-glucose => UDP-glucuronate. UDP-glucose + H2O + 2 NAD+ <=> UDP-glucuronate + 2 NADH + 2 H+ (R00286, EC 1.1.1.22). Catalysed by UDPglucose 6-dehydrogenase: ugd (electrica_01690).
  L-Gulonate => L-Gulono-1,4-lactone. L-Gulono-1,4-lactone + H2O <=> L-Gulonate (R02933, EC 3.1.1.17). Catalysed by gluconolactonase: gnl (electrica_00163).
  Thiamin monophosphate => Thiamine. Thiamin monophosphate + H2O <=> Thiamine + Orthophosphate (R02135, EC 3.1.3.1). Catalysed by alkaline phosphatase: phoA.
  8-Amino-7-(carboxyamino)nonanoate => Dethiobiotin. 8-Amino-7-(carboxyamino)nonanoate + ATP <=> Dethiobiotin + ADP + Orthophosphate (R12934, EC 6.3.3.3). Catalysed by dethiobiotin synthetase: bioD1_1, bioD1_2.
  Chorismate => 4-Amino-4-deoxychorismate. Chorismate + L-Glutamine <=> 4-Amino-4-deoxychorismate + L-Glutamate (R01716, EC 2.6.1.85). Catalysed by para-aminobenzoate synthetase component II: pabA (electrica_00357); para-aminobenzoate synthetase component I: pabB (electrica_01916).
  4-Amino-4-deoxychorismate => 4-Aminobenzoate. 4-Amino-4-deoxychorismate <=> 4-Aminobenzoate + Pyruvate (R05553, EC 4.1.3.38). Catalysed by 4-amino-4-deoxychorismate lyase: pabC (electrica_03158).
  Phylloquinone => Phylloquinol. Phylloquinone + NADH + H+ <=> Phylloquinol + NAD+ (R03816, EC 1.6.5.2). Catalysed by NAD(P)H dehydrogenase (quinone): kefF_2 (electrica_04412); NAD(P)H dehydrogenase (quinone): wrbA (electrica_03243); NAD(P)H dehydrogenase (quinone): qorB (electrica_04596).
  Heme => Heme O. Heme + H2O + trans,trans-Farnesyl diphosphate <=> Heme O + Diphosphate (R07411, EC 2.5.1.141). Catalysed by heme o synthase: cyoE (electrica_03930).
  GTP => 7,8-Dihydroneopterin 3'-triphosphate. GTP + H2O <=> 7,8-Dihydroneopterin 3'-triphosphate + Formate (R00424, EC 3.5.4.16). Catalysed by GTP cyclohydrolase IA: folE.
  7,8-Dihydroneopterin 3'-triphosphate => 6-Pyruvoyltetrahydropterin. 7,8-Dihydroneopterin 3'-triphosphate <=> 6-Pyruvoyltetrahydropterin + Triphosphate (R04286, EC 4.2.3.12). Catalysed by 6-pyruvoyltetrahydropterin/6-carboxytetrahydropterin synthase: queD (electrica_00939).
  4-Methyl-5-(2-phosphooxyethyl)thiazole + 4-Amino-5-hydroxymethyl-2-methylpyrimidine diphosphate => Thiamin monophosphate. 4-Amino-5-hydroxymethyl-2-methylpyrimidine diphosphate + 4-Methyl-5-(2-phosphooxyethyl)thiazole <=> Diphosphate + Thiamin monophosphate (R03223, EC 2.5.1.3). Catalysed by thiamine-phosphate pyrophosphorylase: thiE.
  Menaquinone => Menaquinol. Menaquinone + H+ + NADH <=> Menaquinol + NAD+ (R02964, EC 1.6.5.2). Catalysed by NAD(P)H dehydrogenase (quinone): kefF_2; NAD(P)H dehydrogenase (quinone): wrbA; NAD(P)H dehydrogenase (quinone): qorB.
  NAD+ => NADP+. ATP + NAD+ <=> ADP + NADP+ (R00104, EC 2.7.1.23). Catalysed by NAD+ kinase: ppnK (electrica_01149).
  6-Hydroxymethyl-7,8-dihydropterin diphosphate => N-[(7,8-Dihydropterin-6-yl)methyl]-4-(beta-D-ribofuranosyl)aniline 5'-phosphate. 6-Hydroxymethyl-7,8-dihydropterin diphosphate + 4-(beta-D-Ribofuranosyl)aniline 5'-phosphate <=> N-[(7,8-Dihydropterin-6-yl)methyl]-4-(beta-D-ribofuranosyl)aniline 5'-phosphate + Diphosphate (R10339, EC 2.5.1.105). Catalysed by 7,8-dihydropterin-6-yl-methyl-4-(beta-D-ribofuranosyl)aminobenzene 5'-phosphate synthase: electrica_02873.
  Dihydrofolate <=> Folate. Dihydrofolate + NAD+ <=> Folate + NADH + H+ (R02235, EC 1.5.1.3). Catalysed by dihydrofolate reductase: folA.
  Folate => Tetrahydrofolate. Tetrahydrofolate + 2 NAD+ <=> Folate + 2 NADH + 2 H+ (R00937, EC 1.5.1.3). Catalysed by dihydrofolate reductase: folA.
  Tetrahydrofolate <=> THF-L-glutamate. ATP + Tetrahydrofolate + L-Glutamate <=> ADP + Orthophosphate + THF-L-glutamate (R00942, EC 6.3.2.17). Catalysed by dihydrofolate synthase / folylpolyglutamate synthase: folC.
  Folate => Tetrahydrofolate. Tetrahydrofolate + 2 NADP+ <=> Folate + 2 NADPH + 2 H+ (R00940, EC 1.5.1.3). Catalysed by dihydrofolate reductase: folA.
  Dihydrofolate <=> Folate. Dihydrofolate + NADP+ <=> Folate + NADPH + H+ (R02236, EC 1.5.1.3). Catalysed by dihydrofolate reductase: folA.
  UDP-glucuronate <=> UDP-D-galacturonate (R01385, EC 5.1.3.6). Catalysed by UDP-glucuronate 4-epimerase: electrica_01691.
  Thiamine => 5-(2-Hydroxyethyl)-4-methylthiazole + 4-Amino-5-hydroxymethyl-2-methylpyrimidine. Thiamine + H2O <=> 4-Amino-5-hydroxymethyl-2-methylpyrimidine + 5-(2-Hydroxyethyl)-4-methylthiazole + H+ (R02133, EC 3.5.99.2). Catalysed by thiaminase (transcriptional activator TenA): electrica_02453, tenA (electrica_02552).
  4-Amino-5-hydroxymethyl-2-methylpyrimidine => 4-Amino-2-methyl-5-(phosphooxymethyl)pyrimidine. ATP + 4-Amino-5-hydroxymethyl-2-methylpyrimidine <=> ADP + 4-Amino-2-methyl-5-(phosphooxymethyl)pyrimidine (R03471, EC 2.7.1.49). Catalysed by hydroxymethylpyrimidine/phosphomethylpyrimidine kinase: thiD.
  5-(2-Hydroxyethyl)-4-methylthiazole => 4-Methyl-5-(2-phosphooxyethyl)thiazole. ATP + 5-(2-Hydroxyethyl)-4-methylthiazole <=> ADP + 4-Methyl-5-(2-phosphooxyethyl)thiazole (R04448, EC 2.7.1.50). Catalysed by hydroxyethylthiazole kinase: thiM (electrica_01603).
  Enzyme N6-(dihydrolipoyl)lysine <=> Enzyme N6-(lipoyl)lysine. Enzyme N6-(dihydrolipoyl)lysine + NAD+ <=> Enzyme N6-(lipoyl)lysine + NADH + H+ (R07618, EC 1.8.1.4). Catalysed by dihydrolipoyl dehydrogenase: lpd (electrica_04074), lpdA (electrica_04217).
  Pyridoxal <=> Pyridoxal phosphate. ATP + Pyridoxal <=> ADP + Pyridoxal phosphate (R00174, EC 2.7.1.35). Catalysed by pyridoxine kinase: pdxK (electrica_01354), pdxY (electrica_02280).
  L-Methionine => S-Adenosyl-L-methionine. Orthophosphate + Diphosphate + S-Adenosyl-L-methionine <=> ATP + L-Methionine + H2O (R00177, EC 2.5.1.6). Catalysed by S-adenosylmethionine synthetase: metK_1 (electrica_00752), metK_2 (electrica_01988).
  Nicotinamide => Nicotinate. Nicotinamide + H2O <=> Nicotinate + Ammonia (R01268, EC 3.5.1.19). Catalysed by nicotinamidase/pyrazinamidase: electrica_03028.
  Nicotinate => Nicotinate D-ribonucleotide. Nicotinate D-ribonucleotide + Diphosphate + ADP + Orthophosphate <=> Nicotinate + 5-Phospho-alpha-D-ribose 1-diphosphate + ATP + H2O + H+ (R01724, EC 6.3.4.21). Catalysed by nicotinate phosphoribosyltransferase: pncB (electrica_03353).
  Cob(I)alamin => Cobamide coenzyme. ATP + Cob(I)alamin <=> Triphosphate + Cobamide coenzyme (R01492, EC 2.5.1.17). Catalysed by cob(I)alamin adenosyltransferase: btuR.
  Pyridoxine <=> Pyridoxine phosphate. ATP + Pyridoxine <=> ADP + Pyridoxine phosphate (R01909, EC 2.7.1.35). Catalysed by pyridoxine kinase: pdxK, pdxY.
  L-Cysteine => [Enzyme]-S-sulfanylcysteine. [Enzyme]-cysteine + L-Cysteine <=> [Enzyme]-S-sulfanylcysteine + L-Alanine (R07460, EC 2.8.1.7). Catalysed by cysteine desulfurase: iscS (electrica_01250), nifS (electrica_03305).
  Octanoic acid => [Lipoyl-carrier protein E2]-N6-octanoyl-L-lysine. ATP + Octanoic acid + Lipoyl-carrier protein E2 <=> [Lipoyl-carrier protein E2]-N6-octanoyl-L-lysine + AMP + Diphosphate (R12429, EC 6.3.1.20). Catalysed by lipoate---protein ligase: lplA (electrica_04337).
  7,8-Dihydrobiopterin => Tetrahydrobiopterin. Tetrahydrobiopterin + NADP+ <=> 7,8-Dihydrobiopterin + NADPH + H+ (R11765, EC 1.5.1.3). Catalysed by dihydrofolate reductase: folA.
  THF-polyglutamate <=> THF-polyglutamate. ATP + THF-polyglutamate(n) + L-Glutamate <=> ADP + Orthophosphate + THF-polyglutamate(n+1) (R04241, EC 6.3.2.17). Catalysed by dihydrofolate synthase / folylpolyglutamate synthase: folC.

[Other genes on the map]
  electrica_00529: Putative lipid carrier protein [K24843]

[Modules complete in this genome]
  Riboflavin biosynthesis, plants and bacteria, GTP => riboflavin/FMN/FAD (M00125)
  Tetrahydrofolate biosynthesis, GTP => THF (M00126)
  Thiamine biosynthesis, prokaryotes, AIR (+ DXP/tyrosine) => TMP/TPP (M00127)
  Adenine ribonucleotide biosynthesis, IMP => ADP,ATP (M00049)
  De novo pyrimidine biosynthesis, glutamine (+ PRPP) => UMP (M00051)
  Pyrimidine ribonucleotide biosynthesis, UMP => UDP/UTP,CDP/CTP (M00052)
  NAD biosynthesis, aspartate => quinolinate => NAD (M00115)
  Menaquinone biosynthesis, chorismate (+ polyprenyl-PP) => menaquinol (M00116)
  Ubiquinone biosynthesis, prokaryotes, chorismate (+ polyprenyl-PP) => ubiquinol (M00117)
  Glutathione biosynthesis, glutamate => glutathione (M00118)
  Pantothenate biosynthesis, valine/L-aspartate => pantothenate (M00119)
  Coenzyme A biosynthesis, pantothenate => CoA (M00120)
  Heme biosynthesis, plants and bacteria, glutamate => heme (M00121)
  Cobalamin biosynthesis, cobyrinate a,c-diamide => cobalamin (M00122)
  Biotin biosynthesis, pimeloyl-ACP/CoA => biotin (M00123)
  Pyridoxal phosphate biosynthesis, erythrose-4P => pyridoxal-P (M00124)
  Pimeloyl-ACP biosynthesis, BioC-BioH pathway, malonyl-ACP => pimeloyl-ACP (M00572)
  Siroheme biosynthesis, glutamyl-tRNA => siroheme (M00846)
  Lipoic acid biosynthesis, plants and bacteria, octanoyl-ACP => dihydrolipoyl-E2/H (M00881)
  Molybdenum cofactor biosynthesis, GTP => molybdenum cofactor (M00880)
  Ubiquinone biosynthesis, O2-independent, prokaryotes, chorismate (+ polyprenyl-PP) => ubiquinol (M00989)
